One subsystem of Oryza_sativa_SEED_model (rtsantos3/RiceMM), a genome-scale metabolic model of Oryza sativa: 7 reactions and 17 genes.
The model file names no subsystems; reactions are grouped by the subsystem or pathway that their identifiers have in BiGG, VMH, KEGG or MetaCyc, so a group may be only a fragment of its pathway.

1. 3 phospho D glycerate carboxy lyase dimerizing D ribulose 1 5 bisphosphate forming x0, EC 4.1.1.39
   H2O + CO2 + D-Ribulose 1,5-bisphosphate -> 2 H+ + 2 3-Phosphoglycerate  (peroxisome_0)
   Genes: LOC_Os12g19381.1 or LOC_Os12g19470.2 or LOC_Os12g17600.1

2. ATP:D-ribulose-5-phosphate 1-phosphotransferase, EC 2.7.1.19
   ATP + D-Ribulose5-phosphate -> ADP + H+ + D-Ribulose 1,5-bisphosphate  (stroma_0)
   Genes: LOC_Os04g50880.1 or LOC_Os02g47020.1

3. 3 phospho D glycerate carboxy lyase dimerizing D ribulose 1 5 bisphosphate forming d0, EC 4.1.1.39
   H2O + CO2 + D-Ribulose 1,5-bisphosphate -> 2 H+ + 2 3-Phosphoglycerate  (stroma_0)
   Genes: (LOC_Os05g35330.1 or LOC_Os12g10580.1 or LOC_Os10g21268.1 or LOC_Os01g58020.1) or (LOC_Os12g19381.1 or LOC_Os12g19470.2 or LOC_Os12g17600.1)

4. Sedoheptulose 1,7-bisphosphate D-glyceraldehyde-3-phosphate-lyase, EC 4.1.2.-, 4.1.2.13
   Sedoheptulose 1,7-bisphosphate <-> Glycerone-phosphate + D-Erythrose4-phosphate  (cytosol_0)
   Genes: LOC_Os08g02700.1 or LOC_Os05g33380.1 or LOC_Os01g67860.1 or LOC_Os11g07020.1 or LOC_Os10g08022.1 or LOC_Os01g02880.1 or LOC_Os06g40640.1

5. Sedoheptulose 1,7-bisphosphate D-glyceraldehyde-3-phosphate-lyase, EC 4.1.2.-, 4.1.2.13
   Sedoheptulose 1,7-bisphosphate <-> Glycerone-phosphate + D-Erythrose4-phosphate  (stroma_0)
   Genes: LOC_Os01g02880.1 or LOC_Os10g08022.1 or LOC_Os11g07020.1 or LOC_Os01g67860.1 or LOC_Os08g02700.1 or LOC_Os05g33380.1 or LOC_Os06g40640.1

6. Sedoheptulose 1,7-bisphosphate 1-phosphohydrolase, EC 3.1.3.11, 3.1.3.37
   H2O + Sedoheptulose 1,7-bisphosphate <-> Phosphate + Sedoheptulose7-phosphate  (cytosol_0)
   Genes: LOC_Os04g16680.1

7. Sedoheptulose 1,7-bisphosphate 1-phosphohydrolase, EC 3.1.3.11, 3.1.3.37
   H2O + Sedoheptulose 1,7-bisphosphate <-> Phosphate + Sedoheptulose7-phosphate  (stroma_0)
   Genes: LOC_Os04g16680.1

Subsystem: Carbon fixation in photosynthetic organisms